AGORA2 Staphylococcus epidermidis 528m: genome-scale metabolic model of Staphylococcus epidermidis 528m (version 2.01)
AGORA2 reconstructs the metabolism of human-associated microbes: drafts from KBase/ModelSEED refined with the DEMETER pipeline (Heinken et al. 2023, PMID 36658342).

The model has 1319 reactions, 1133 metabolites and 795 genes. Metabolites by compartment: cytosol 976, extracellular space 157.

Subsystems (reactions, genes):
- Exchange/demand reaction: 175, 111
- Transport, extracellular: 165, 116
- Glycerophospholipid metabolism: 152, 23
- Fatty acid synthesis: 119, 11
- Cell wall biosynthesis: 79, 32
- Nucleotide interconversion: 63, 31
- Valine, leucine, and isoleucine metabolism: 32, 23
- Glycolysis/gluconeogenesis: 29, 29
- Ubiquinone and other terpenoid-quinone biosynthesis: 24, 12
- Folate metabolism: 23, 19
- Pyrimidine synthesis: 23, 13
- Pentose phosphate pathway: 23, 21
- Pyruvate metabolism: 22, 24
- Citric acid cycle: 21, 24
- Glycine, serine, alanine, and threonine metabolism: 21, 20
- Arginine and proline metabolism: 20, 24
- Methionine and cysteine metabolism: 18, 20
- Peptide metabolism: 18, 4
- Reactions with no subsystem: 14, 19
- Vitamin B2 metabolism: 12, 10
- CoA synthesis: 11, 11
- Purine synthesis: 11, 14
- Histidine metabolism: 11, 10
- Phenylalanine metabolism: 11, 14
- Thiamine metabolism: 11, 16
- Vitamin B12 metabolism: 10, 5
- Heme synthesis: 10, 9
- Purine catabolism: 9, 7
- Tryptophan metabolism: 9, 13
- Fatty acid oxidation: 9, 7
- NAD metabolism: 9, 6
- Lysine metabolism: 8, 10
- Alanine and aspartate metabolism: 8, 9
- Aminosugar metabolism: 8, 8
- Drug metabolism: 7, 5
- Glutamate metabolism: 7, 8
- Terpenoid backbone biosynthesis: 7, 4
- Urea cycle: 6, 7
- Glyoxylate and dicarboxylate metabolism: 6, 7
- Galactose metabolism: 5, 8
- Biotin metabolism: 5, 5
- Pyrimidine catabolism: 5, 3
- Cholesterol metabolism: 5, 4
- Squalene and cholesterol synthesis: 5, 7
- Fructose and mannose metabolism: 5, 5
- Vitamin B6 metabolism: 4, 6
- Propanoate metabolism: 4, 5
- Beta-alanine metabolism: 4, 3
- Butanoate metabolism: 4, 6
- Nucleotide salvage pathway: 4, 4
- Glutathione metabolism: 4, 4
- Sulfur metabolism: 4, 6
- Tyrosine metabolism: 4, 5
- Tetrahydrobiopterin metabolism: 3, 3
- Starch and sucrose metabolism: 3, 1
- Naphthalene degradation: 3, 1
- Inositol phosphate metabolism: 3, 1
- ROS detoxification: 3, 7
- Unassigned: 3, 3
- Polycyclic aromatic hydrocarbon degradation: 2, 1
- Methane metabolism: 2, 2
- Pentose and glucuronate interconversions: 2, 2
- Oxidative phosphorylation: 2, 5
- tRNA Charging: 2, 1
- Nitrogen metabolism: 2, 1
- Benzoate degradation: 1, 1
- Aminobenzoate degradation: 1, 1
- Miscellaneous: 1, 0
- Selenoamino acid metabolism: 1, 1
- Lipoate metabolism: 1, 1
- Others: 1, 1